# Inositol phosphate metabolism - Yersinia pseudotuberculosis PA3606
KEGG pathway ypf00562
Organism: Yersinia pseudotuberculosis PA3606 (Prokaryotes > Bacteria > Enterobacteria > Yersinia)
Projected from a reference pathway through KEGG orthologs, so not all of it need apply to this organism.
Class: Metabolism > Carbohydrate metabolism

Reactions
1D-myo-Inositol 3-phosphate => myo-Inositol. 1D-myo-Inositol 3-phosphate + H2O <=> myo-Inositol + Orthophosphate (R01187, EC 3.1.3.25). Catalysed by myo-inositol-1(or 4)-monophosphatase: suhB (BZ19_2231).
Inositol 1-phosphate => myo-Inositol. Inositol 1-phosphate + H2O <=> myo-Inositol + Orthophosphate (R01185, EC 3.1.3.25). Catalysed by myo-inositol-1(or 4)-monophosphatase: suhB.
myo-Inositol <=> 2,4,6/3,5-Pentahydroxycyclohexanone. myo-Inositol + NAD+ <=> 2,4,6/3,5-Pentahydroxycyclohexanone + NADH + H+ (R01183, EC 1.1.1.18). Catalysed by myo-inositol 2-dehydrogenase / D-chiro-inositol 1-dehydrogenase: iolG (BZ19_431).
2,4,6/3,5-Pentahydroxycyclohexanone <=> 3D-3,5/4-Trihydroxycyclohexane-1,2-dione. 2,4,6/3,5-Pentahydroxycyclohexanone <=> 3D-3,5/4-Trihydroxycyclohexane-1,2-dione + H2O (R02782, EC 4.2.1.44). Catalysed by inosose dehydratase: iolE (BZ19_437).
3D-3,5/4-Trihydroxycyclohexane-1,2-dione => 5-Deoxy-D-glucuronate. 3D-3,5/4-Trihydroxycyclohexane-1,2-dione + H2O <=> 5-Deoxy-D-glucuronate (R08603, EC 3.7.1.22). Catalysed by 3D-(3,5/4)-trihydroxycyclohexane-1,2-dione acylhydrolase (decyclizing): iolD (BZ19_430).
5-Deoxy-D-glucuronate <=> 2-Deoxy-5-keto-D-gluconic acid (R08503, EC 5.3.1.30). Catalysed by 5-deoxy-glucuronate isomerase: iolB (BZ19_438).
2-Deoxy-5-keto-D-gluconic acid => 2-Deoxy-5-keto-D-gluconic acid 6-phosphate. 2-Deoxy-5-keto-D-gluconic acid + ATP <=> 2-Deoxy-5-keto-D-gluconic acid 6-phosphate + ADP (R05661, EC 2.7.1.92). Catalysed by 5-dehydro-2-deoxygluconokinase: iolC (BZ19_436).
3-Oxopropanoate => Acetyl-CoA. 3-Oxopropanoate + CoA + NAD+ <=> Acetyl-CoA + CO2 + NADH + H+ (R00705, EC 1.2.1.18, 1.2.1.27). Catalysed by malonate-semialdehyde dehydrogenase (acetylating) / methylmalonate-semialdehyde dehydrogenase: mmsA (BZ19_429).
3-Oxopropanoate => Acetyl-CoA. 3-Oxopropanoate + CoA + NADP+ <=> Acetyl-CoA + CO2 + NADPH + H+ (R00706, EC 1.2.1.18). Catalysed by malonate-semialdehyde dehydrogenase (acetylating) / methylmalonate-semialdehyde dehydrogenase: mmsA.
Glycerone phosphate => D-Glyceraldehyde 3-phosphate. D-Glyceraldehyde 3-phosphate <=> Glycerone phosphate (R01015, EC 5.3.1.1). Catalysed by triosephosphate isomerase (TIM): tpiA (BZ19_3543).
myo-Inositol 4-phosphate => myo-Inositol. myo-Inositol 4-phosphate + H2O <=> myo-Inositol + Orthophosphate (R01186, EC 3.1.3.25). Catalysed by myo-inositol-1(or 4)-monophosphatase: suhB.
Phytic acid => Inositol 1,2,3,5,6-pentakisphosphate. Phytic acid + H2O <=> Inositol 1,2,3,5,6-pentakisphosphate + Orthophosphate (R03372, EC 3.1.3.26). Catalysed by 4-phytase / acid phosphatase: appA (BZ19_1789).
1D-chiro-Inositol <=> 1-Keto-D-chiro-inositol. 1D-chiro-Inositol + NAD+ <=> 1-Keto-D-chiro-inositol + NADH + H+ (R09951, EC 1.1.1.369). Catalysed by myo-inositol 2-dehydrogenase / D-chiro-inositol 1-dehydrogenase: iolG.
